NP_bin_56_pep (JianfengLiu1/Biohydrogen_GEMs_iMeta): Transport, Outer Membrane Porin
Organism: an organism or community that the file does not name
19 reactions.
The model file names no subsystems; reactions are grouped by the subsystem or pathway that their identifiers have in BiGG, VMH, KEGG or MetaCyc, so a group may be only a fragment of its pathway.

1. CO2 transport via diffusion (extracellular to periplasm)
   CO2 [extracellular space] <=> CO2 [periplasm]
   Genes: none (spontaneous)

2. Hydrogen peroxide transport via diffusion (external)
   Hydrogen peroxide [extracellular space] <=> Hydrogen peroxide [periplasm]
   Genes: none (spontaneous)

3. H2O transport via diffusion (extracellular to periplasm)
   H2O [extracellular space] <=> H2O [periplasm]
   Genes: none (spontaneous)

4. Methanol transport via diffusion (extracellular to periplasm)
   Methanol [extracellular space] <=> Methanol [periplasm]
   Genes: none (spontaneous)

5. Ammonia transport via diffusion (extracellular to periplasm)
   Ammonium [extracellular space] <=> Ammonium [periplasm]
   Genes: none (spontaneous)

6. Oxygen transport via diffusion (extracellular to periplasm)
   O2 [extracellular space] <=> O2 [periplasm]
   Genes: none (spontaneous)

Boundary reactions, extracellular space, both ways: L-alanine-D-glutamate-meso-2,6-diaminoheptanedioate; L-alanine-D-glutamate-meso-2,6-diaminoheptanedioate-D-alanine; D-Alanyl-D-alanine; N-Acetyl-D-glucosamine(anhydrous)N-Acetylmuramic acid; Co2+; Glycerol 3-phosphate; Hydrogen; Indole; Potassium; Nickel; Nitrite; Phosphate; Pyridoxine.